MetaCyc:pyrimidine deoxyribonucleotide phosphorylation in an organism or community that the file does not name
Subsystem of Model Exported from COBRA Toolbox (emilpaulitz/PCM), a genome-scale metabolic model of an organism or community that the file does not name. It holds 3 reactions and 3 genes.

1. ATP:dCDP phosphotransferase (R02326), EC 2.7.4.6
   Adenosine 5-triphosphate + H+, proton + dCDP <=> Adenosine 5-diphosphate + dCTP  (chloroplast)
   Genes: At4g11010 or At4g23900 or At5g63310

2. ATP:dTDP phosphotransferase (R02093), EC 2.7.4.6
   Adenosine 5-triphosphate + H+, proton + dTDP <=> Adenosine 5-diphosphate + dTTP  (chloroplast)
   Genes: At4g11010 or At4g23900 or At5g63310

3. ATP:dTMP phosphotransferase (R02094), EC 2.7.4.12, 2.7.4.9
   Adenosine 5-triphosphate + H+, proton + dTMP => Adenosine 5-diphosphate + dTDP  (chloroplast)
   Note: Imported from aragem model, gpr from Uniprot